One subsystem of 2702.94 (emmamglass/bacterialvaginosis_interactions), a genome-scale metabolic model of Gardnerella vaginalis: 4 reactions and 3 genes.
The model file names no subsystems; reactions are grouped by the subsystem or pathway that their identifiers have in BiGG, VMH, KEGG or MetaCyc, so a group may be only a fragment of its pathway.
Identifiers like bado:BBMN23_0282 are KEGG genes, often of other species, which seem to stand in for this genome's matching genes.

1. Propionyl-Coa Carboxylase, EC 6.4.1.3
   Propionyl-CoA + ATP + H2CO3 -> D-methylmalonyl-CoA + ADP + Phosphate + H+  (cytosol)
   Genes: bado:BBMN23_0282 or sij:SCIP_0275

2. Valine Transaminase, EC 2.6.1.42, 2.6.1.6
   2-Oxoglutarate + L-Valine <-> L-Glutamate + 3-Methyl-2-oxobutanoate  (cytosol)
   Genes: blo:BL0852

3. Isoleucine Transaminase, EC 2.6.1.42
   L-Isoleucine + 2-Oxoglutarate <-> L-Glutamate + 3MOP  (cytosol)
   Genes: blo:BL0852

4. BRANCHED-CHAINAMINOTRANSFERLEU-RXN, EC 2.6.1.42, 2.6.1.6, 2.6.1.67
   L-Leucine + 2-Oxoglutarate <-> 4MOP + L-Glutamate  (cytosol)
   Genes: blo:BL0852

Genes: bado:BBMN23_0282, sij:SCIP_0275, blo:BL0852

Subsystem: Valine, leucine and isoleucine degradation